Lysine biosynthesis in an organism or community that the file does not name
Subsystem of Clostridium_sp__L2-50_fna_assembly_RAST_fbamodel_SEED_model (hzauzqy/Exogenous-Nutrients), a genome-scale metabolic model of an organism or community that the file does not name. It holds 11 reactions and 8 genes.
The model file names no subsystems; reactions are grouped by the subsystem or pathway that their identifiers have in BiGG, VMH, KEGG or MetaCyc, so a group may be only a fragment of its pathway.

- LL-2,6-Diaminopimelate <=> meso-2,6-Diaminopimelate in the cytosol_0. LL-2,6-Diaminoheptanedioate 2-epimerase (EC 5.1.1.7), encoded by COBRAProtein213.
- ATP + meso-2,6-Diaminopimelate + UDP-N-acetylmuramoyl-L-alanyl-D-glutamate => H+ + ADP + Phosphate + UDP-N-acetylmuramoyl-L-alanyl-D-gamma-glutamyl-meso-2-6-diaminopimelate in the cytosol_0. UDP N acetylmuramoyl L alanyl D glutamate L meso 2 6 diaminoheptanedioate gamma ligase ADP forming (EC 6.3.2.13), encoded by COBRAProtein402.
- ATP + UDP-N-acetylmuramoyl-L-alanyl-D-gamma-glutamyl-meso-2-6-diaminopimelate + Ala-Ala => H+ + ADP + Phosphate + UDP-N-acetylmuramoyl-L-alanyl-D-glutamyl-6-carboxy-L-lysyl-D-alanyl- D-alanine in the cytosol_0. UDP N acetylmuramoyl L alanyl D glutamyl meso 2 6 diaminoheptanedioate D alanyl D alanine ligaseADP forming (EC 6.3.2.10, 6.3.2.15), encoded by COBRAProtein502.
- H2O + NADP + meso-2,6-Diaminopimelate <=> H+ + NADPH + NH3 + L-2-Amino-6-oxopimelate in the cytosol_0. meso-2,6-diaminoheptanedioate:NADP+ oxidoreductase (deaminating) (EC 1.4.1.16), encoded by COBRAProtein406.
- L-2-Amino-6-oxopimelate => H+ + H2O + tetrahydrodipicolinate in the cytosol_0. rxn03012 (EC 3.5.99.-), encoded by unknown gene.
- NADP + tetrahydrodipicolinate <=> H+ + NADPH + Dihydrodipicolinate in the cytosol_0. 2,3,4,5-Tetrahydrodipicolinate:NADP+ oxidoreductase (EC 1.3.1.26), encoded by COBRAProtein569.
- H2O + NADP + tetrahydrodipicolinate <=> H+ + NADPH + (2S,4S)-4-Hydroxy-2,3,4,5-tetrahydrodipicolinate in the cytosol_0. 2,3,4,5-tetrahydrodipicolinate:NADP+ 4-oxidoreductase, encoded by COBRAProtein569.
- Pyruvate + L-Aspartate4-semialdehyde <=> H+ + H2O + (2S,4S)-4-Hydroxy-2,3,4,5-tetrahydrodipicolinate in the cytosol_0. L-aspartate-4-semialdehyde hydro-lyase [adding pyruvate and cyclizing; (2S,4S)-4-hydroxy-2,3,4,5-tetrahydrodipicolinate-forming] (EC 4.3.3.7), encoded by COBRAProtein261.
- H2O + NAD + tetrahydrodipicolinate <=> H+ + NADH + (2S,4S)-4-Hydroxy-2,3,4,5-tetrahydrodipicolinate in the cytosol_0. 2,3,4,5-tetrahydrodipicolinate:NAD+ 4-oxidoreductase (EC 1.17.1.8), encoded by COBRAProtein569.
- H+ + meso-2,6-Diaminopimelate => CO2 + L-Lysine in the cytosol_0. meso 2 6 diaminoheptanedioate carboxy lyase L lysine forming (EC 4.1.1.20), encoded by COBRAProtein440.
- 2-Oxoglutarate + LL-2,6-Diaminopimelate => H+ + H2O + L-Glutamate + tetrahydrodipicolinate in the cytosol_0. LL-2,6-diaminoheptanedioate:2-oxoglutarate aminotransferase (EC 2.6.1.83), encoded by COBRAProtein532.